# Biosynthesis of unsaturated fatty acids - Streptomyces sp. CdTB01
KEGG pathway scx01040
Organism: Streptomyces sp. CdTB01 (Prokaryotes > Bacteria > Actinomycetota > Streptomyces)
Projected from a reference pathway through KEGG orthologs, so not all of it need apply to this organism.
Class: Metabolism > Lipid metabolism

## Reactions
* Palmitoyl-CoA => Hexadecanoic acid. Palmitoyl-CoA + H2O <=> CoA + Hexadecanoic acid (R01274, EC 3.1.2.20). Catalysed by acyl-CoA thioesterase II: AS200_28500, AS200_37940.
* Octadecanoyl-[acyl-carrier protein] => Oleoyl-[acyl-carrier protein]. Octadecanoyl-[acyl-carrier protein] + 2 Reduced ferredoxin + Oxygen + 2 H+ <=> Oleoyl-[acyl-carrier protein] + 2 Oxidized ferredoxin + 2 H2O (R03370, EC 1.14.19.2). Catalysed by acyl-[acyl-carrier protein] desaturase: AS200_09205, AS200_25215.
* Stearoyl-CoA => Oleoyl-CoA. Stearoyl-CoA + 2 Ferrocytochrome b5 + Oxygen + 2 H+ <=> Oleoyl-CoA + 2 Ferricytochrome b5 + 2 H2O (R02222, EC 1.14.19.1). Catalysed by stearoyl-CoA desaturase (Delta-9 desaturase): AS200_26725.
* Links Stearoyl-CoA and Oleoyl-CoA. Stearoyl-CoA + NADPH + H+ + Oxygen <=> Oleoyl-CoA + NADP+ + 2 H2O (R12048, EC 1.14.19.-). Catalysed by NADPH-dependent stearoyl-CoA 9-desaturase: AS200_43520; stearoyl-CoA 9-desaturase NADPH oxidoreductase: AS200_43515.
* Palmitoyl-CoA => Palmitoleoyl-CoA. Palmitoyl-CoA + 2 Ferrocytochrome b5 + Oxygen + 2 H+ <=> Palmitoleoyl-CoA + 2 Ferricytochrome b5 + 2 H2O (R12173, EC 1.14.19.1). Catalysed by stearoyl-CoA desaturase (Delta-9 desaturase): AS200_26725.
